# RNA polymerase - Bacillus subtilis subsp. spizizenii W23
KEGG pathway bss03020
Organism: Bacillus subtilis subsp. spizizenii W23 (Prokaryotes > Bacteria > Bacilli > Bacillus)
Genes are placed on KEGG's reference pathway by orthology. The organism may not use every step.
Class: Genetic Information Processing > Transcription

Genes:
* rpoB (BSUW23_00545): DNA-directed RNA polymerase subunit beta [K03043; EC 2.7.7.6]
* rpoC (BSUW23_00550): DNA-directed RNA polymerase subunit beta' [K03046; EC 2.7.7.6]
* rpoA (BSUW23_00725): DNA-directed RNA polymerase subunit alpha [K03040; EC 2.7.7.6]
* rpoZ (BSUW23_08075): DNA-directed RNA polymerase subunit omega [K03060; EC 2.7.7.6]
* rpoE (BSUW23_18355): DNA-directed RNA polymerase subunit delta [K03048]
